A KEGG organism pathway
Organism: Lederbergia lenta (Prokaryotes > Bacteria > Bacilli > Lederbergia) (part 5 of 7)
The steps and any description are KEGG's general ones. This genome's genes are matched to them by orthology.

## Further reactions
  1D-myo-Inositol 3-phosphate <=> myo-Inositol. 1D-myo-Inositol 3-phosphate + H2O <=> myo-Inositol + Orthophosphate (R01187, EC 3.1.3.25). Catalysed by myo-inositol-1(or 4)-monophosphatase: suhB (NCTC4824_02807).
  N4-Acetylaminobutanal <=> 4-Acetamidobutanoate. N4-Acetylaminobutanal + NAD+ + H2O <=> 4-Acetamidobutanoate + NADH + H+ (R05050, EC 1.2.1.3). Catalysed by aldehyde dehydrogenase (NAD+): dhaS.
  Dihydrolipoylprotein <=> Lipoylprotein. Dihydrolipoylprotein + NAD+ <=> Lipoylprotein + NADH + H+ (R03815, EC 1.8.1.4). Catalysed by dihydrolipoyl dehydrogenase: bfmBC, pdhD.
  1-Acyl-sn-glycerol 3-phosphate <=> Phosphatidate. Phosphatidate + CoA <=> 1-Acyl-sn-glycerol 3-phosphate + Acyl-CoA (R02241, EC 2.3.1.51). Catalysed by 1-acyl-sn-glycerol-3-phosphate acyltransferase: plsC (NCTC4824_01929).
  [Lipoyl-carrier protein E2]-N6-octanoyl-L-lysine <=> Enzyme N6-(dihydrolipoyl)lysine. [Lipoyl-carrier protein E2]-N6-octanoyl-L-lysine + [Fe-S] cluster scaffold protein carrying a [4Fe-4S]2+ cluster + 2 S-Adenosyl-L-methionine + 2 Reduced [2Fe-2S] ferredoxin + 8 H+ <=> Enzyme N6-(dihydrolipoyl)lysine + [Fe-S] cluster scaffold protein + 2 Hydrogen sulfide + 4 Fe2+ + 2 L-Methionine + 2 5'-Deoxyadenosine + 2 Oxidized [2Fe-2S] ferredoxin (R12423, EC 2.8.1.8). Catalysed by lipoyl synthase: lipA.
  2,5-Dioxopentanoate <=> 2-Oxoglutarate. 2,5-Dioxopentanoate + NADP+ + H2O <=> 2-Oxoglutarate + NADPH + H+ (R00264, EC 1.2.1.3). Catalysed by aldehyde dehydrogenase (NAD+): dhaS.
  1,6-Anhydro-N-acetyl-beta-muramate <=> N-Acetylmuramic acid 6-phosphate. ATP + 1,6-Anhydro-N-acetyl-beta-muramate + H2O <=> ADP + N-Acetylmuramic acid 6-phosphate (R12755, EC 2.7.1.170). Catalysed by anhydro-N-acetylmuramic acid kinase: anmK (NCTC4824_04013).
  alpha-D-Glucose 6-phosphate <=> D-Glucose 1-phosphate. D-Glucose 1-phosphate <=> alpha-D-Glucose 6-phosphate (R00959, EC 5.4.2.2). Catalysed by phosphoglucomutase: pgcA.
  L-Arogenate <=> L-Phenylalanine. L-Arogenate <=> L-Phenylalanine + H2O + CO2 (R00691, EC 4.2.1.51). Catalysed by prephenate dehydratase: pheA.
  L-Glutamate 5-semialdehyde <=> L-Glutamate. L-Glutamate 5-semialdehyde + NADP+ + H2O <=> L-Glutamate + NADPH + H+ (R13148, EC 1.2.1.88). Catalysed by 1-pyrroline-5-carboxylate dehydrogenase: rocA1 (NCTC4824_03261).
  Hexadecanoic acid <=> Palmitoyl-CoA. ATP + Hexadecanoic acid + CoA <=> AMP + Palmitoyl-CoA + Diphosphate (R01280, EC 6.2.1.3). Catalysed by long-chain-fatty-acid---CoA ligase: fadD (NCTC4824_01439).
  D-Ribose 5-phosphate <=> 5-Phospho-alpha-D-ribose 1-diphosphate. ATP + D-Ribose 5-phosphate <=> AMP + 5-Phospho-alpha-D-ribose 1-diphosphate (R01049, EC 2.7.6.1). Catalysed by ribose-phosphate pyrophosphokinase: prs (NCTC4824_00061).
  D-Ribose 5-phosphate + D-Glyceraldehyde 3-phosphate + L-Glutamine <=> Pyridoxal phosphate. D-Ribose 5-phosphate + D-Glyceraldehyde 3-phosphate + L-Glutamine <=> Pyridoxal phosphate + L-Glutamate + 3 H2O + Orthophosphate (R10089, EC 4.3.3.6). Catalysed by pyridoxal 5'-phosphate synthase pdxS subunit: pdxS (NCTC4824_00018); pyridoxal 5'-phosphate synthase pdxT subunit: pdxT (NCTC4824_00019).
  2-Oxoadipate <=> Glutaryl-CoA. 2-Oxoadipate + CoA + NAD+ <=> Glutaryl-CoA + CO2 + NADH + H+ (R01933, EC 1.2.1.-). Catalysed by dihydrolipoyl dehydrogenase: bfmBC, pdhD; 2-oxoglutarate dehydrogenase E2 component (dihydrolipoamide succinyltransferase): odhB.
  Malonyl-[acyl-carrier protein] + Hexadecanoyl-[acp] <=> 3-Oxostearoyl-[acp]. Hexadecanoyl-[acp] + Malonyl-[acyl-carrier protein] <=> 3-Oxostearoyl-[acp] + Acyl-carrier protein + CO2 (R07762, EC 2.3.1.179). Catalysed by 3-oxoacyl-[acyl-carrier-protein] synthase II: fabF_1, fabF_2.
  3-Oxostearoyl-[acp] <=> (3R)-3-Hydroxyoctadecanoyl-[acyl-carrier protein]. 3-Oxostearoyl-[acp] + NADPH + H+ <=> (3R)-3-Hydroxyoctadecanoyl-[acyl-carrier protein] + NADP+ (R07763, EC 1.1.1.100). Catalysed by 3-oxoacyl-[acyl-carrier protein] reductase: fabG_1, fabG_3, fabG_4, fabG_5, fabG_6.
  (3R)-3-Hydroxyoctadecanoyl-[acyl-carrier protein] <=> (2E)-Octadecenoyl-[acp]. (3R)-3-Hydroxyoctadecanoyl-[acyl-carrier protein] <=> (2E)-Octadecenoyl-[acp] + H2O (R07764, EC 2.3.1.-, 4.2.1.-). Catalysed by 3-hydroxyacyl-[acyl-carrier-protein] dehydratase: fabZ.
  (2E)-Octadecenoyl-[acp] <=> Octadecanoyl-[acyl-carrier protein]. (2E)-Octadecenoyl-[acp] + NADH + H+ <=> Octadecanoyl-[acyl-carrier protein] + NAD+ (R07765, EC 1.3.1.9). Catalysed by enoyl-[acyl-carrier protein] reductase I: fabI.
  Octanoic acid <=> [Lipoyl-carrier protein E2]-N6-octanoyl-L-lysine. ATP + Octanoic acid + Lipoyl-carrier protein E2 <=> [Lipoyl-carrier protein E2]-N6-octanoyl-L-lysine + AMP + Diphosphate (R12429, EC 6.3.1.20). Catalysed by lipoate---protein ligase: lplJ (NCTC4824_03014).
  Retinol <=> Retinal. Retinol + NAD+ <=> Retinal + NADH + H+ (R02124, EC 1.1.1.1). Catalysed by S-(hydroxymethyl)glutathione dehydrogenase / alcohol dehydrogenase: fdhA (NCTC4824_01224).
  CoA <=> Acyl-carrier protein. CoA + Apo-[acyl-carrier protein] <=> Adenosine 3',5'-bisphosphate + Acyl-carrier protein (R01625, EC 2.7.8.7, 2.7.8.-). Catalysed by holo-[acyl-carrier protein] synthase: acpS (NCTC4824_00738); 4'-phosphopantetheinyl transferase: sfp (NCTC4824_04075).
  Acetoacetyl-CoA <=> Acetoacetate. Succinyl-CoA + Acetoacetate <=> Succinate + Acetoacetyl-CoA (R00410, EC 2.8.3.5). Catalysed by 3-oxoacid CoA-transferase subunit A: scoA (NCTC4824_01808); 3-oxoacid CoA-transferase subunit B: scoB (NCTC4824_01809).
  Acetoacetyl-CoA <=> Acetoacetate. ATP + Acetoacetate + CoA <=> AMP + Diphosphate + Acetoacetyl-CoA (R01357, EC 6.2.1.16). Catalysed by acetoacetyl-CoA synthetase: acsA_1 (NCTC4824_01059).
  Acetoacetyl-CoA <=> (S)-3-Hydroxybutanoyl-CoA. (S)-3-Hydroxybutanoyl-CoA + NADP+ <=> Acetoacetyl-CoA + NADPH + H+ (R01976, EC 1.1.1.157). Catalysed by 3-hydroxybutyryl-CoA dehydrogenase: hbd.
  Propanoyl-CoA <=> Propanoyl phosphate. Propanoyl-CoA + Orthophosphate <=> Propanoyl phosphate + CoA (R00921, EC 2.3.1.8). Catalysed by phosphate acetyltransferase: pta.
  Propanoyl-CoA <=> 2-Methylacetoacetyl-CoA. Propanoyl-CoA + Acetyl-CoA <=> CoA + 2-Methylacetoacetyl-CoA (R00927, EC 2.3.1.16). Catalysed by acetyl-CoA acyltransferase: NCTC4824_04280.
  Propanoyl-CoA <=> Enzyme N6-(S-propyldihydrolipoyl)lysine. Propanoyl-CoA + Enzyme N6-(dihydrolipoyl)lysine <=> CoA + Enzyme N6-(S-propyldihydrolipoyl)lysine (R10998, EC 2.3.1.168). Catalysed by 2-oxoisovalerate dehydrogenase E2 component (dihydrolipoyl transacylase): pdhC_1.
  Fumarate <=> L-Aspartate. L-Aspartate <=> Fumarate + Ammonia (R00490, EC 4.3.1.1). Catalysed by aspartate ammonia-lyase: aspA (NCTC4824_00375).
  L-Glutamate <=> L-Glutamine. L-Glutamine + H2O <=> L-Glutamate + Ammonia (R00256, EC 3.5.1.2, 6.3.5.5). Catalysed by glutaminase: glsA (NCTC4824_00550); carbamoyl-phosphate synthase large subunit: carB, pyrAB; carbamoyl-phosphate synthase small subunit: carA2, carA; phosphoribosylformylglycinamidine synthase subunit PurQ / glutaminase: purQ.
  2-Oxoglutaramate <=> 2-Oxoglutarate. 2-Oxoglutaramate + H2O <=> 2-Oxoglutarate + Ammonia (R00269, EC 3.5.1.3). Catalysed by omega-amidase: mtnU (NCTC4824_01296).
  L-Glutamate <=> D-Glutamate (R00260, EC 5.1.1.3). Catalysed by glutamate racemase: racE (NCTC4824_01512).
  L-Glutamate <=> (S)-1-Pyrroline-5-carboxylate. (S)-1-Pyrroline-5-carboxylate + NAD+ + 2 H2O <=> L-Glutamate + NADH + H+ (R00707, EC 1.2.1.88). Catalysed by 1-pyrroline-5-carboxylate dehydrogenase: rocA1.
  2-Oxoglutarate <=> L-Glutamate. L-Glutamate + NAD+ + H2O <=> 2-Oxoglutarate + Ammonia + NADH + H+ (R00243, EC 1.4.1.2). Catalysed by glutamate dehydrogenase: rocG (NCTC4824_03259).
  Glyoxylate <=> Glycolate. Glycolate + NADP+ <=> Glyoxylate + NADPH + H+ (R00465, EC 1.1.1.79). Catalysed by glyoxylate/hydroxypyruvate/2-ketogluconate reductase: yvcT.
  (4R)-4-Hydroxy-2-oxoglutarate <=> L-erythro-4-Hydroxyglutamate. L-erythro-4-Hydroxyglutamate + 2-Oxoglutarate <=> (4R)-4-Hydroxy-2-oxoglutarate + L-Glutamate (R05052, EC 2.6.1.1). Catalysed by aspartate aminotransferase: aspB.
  L-erythro-4-Hydroxyglutamate <=> L-1-Pyrroline-3-hydroxy-5-carboxylate. L-1-Pyrroline-3-hydroxy-5-carboxylate + NAD+ + 2 H2O <=> L-erythro-4-Hydroxyglutamate + NADH + H+ (R04444, EC 1.2.1.88). Catalysed by 1-pyrroline-5-carboxylate dehydrogenase: rocA1.
  L-erythro-4-Hydroxyglutamate <=> L-1-Pyrroline-3-hydroxy-5-carboxylate. L-1-Pyrroline-3-hydroxy-5-carboxylate + NADP+ + 2 H2O <=> L-erythro-4-Hydroxyglutamate + NADPH + H+ (R04445, EC 1.2.1.88). Catalysed by 1-pyrroline-5-carboxylate dehydrogenase: rocA1.
  L-erythro-4-Hydroxyglutamate <=> L-4-Hydroxyglutamate semialdehyde. L-erythro-4-Hydroxyglutamate + NADH + H+ <=> L-4-Hydroxyglutamate semialdehyde + NAD+ + H2O (R05051, EC 1.2.1.88). Catalysed by 1-pyrroline-5-carboxylate dehydrogenase: rocA1.
  (4R)-4-Hydroxy-2-oxoglutarate <=> L-erythro-4-Hydroxyglutamate. D-Aspartate + (4R)-4-Hydroxy-2-oxoglutarate <=> Oxaloacetate + L-erythro-4-Hydroxyglutamate (R05053, EC 2.6.1.21). Catalysed by D-alanine transaminase: dat (NCTC4824_03144).
  Glyoxylate <=> Glycolate. Glycolate + Acceptor <=> Glyoxylate + Reduced acceptor (R00476, EC 1.1.99.14). Catalysed by glycolate dehydrogenase FAD-linked subunit: glcD; glycolate dehydrogenase iron-sulfur subunit: lutA_2.
  Pyridoxine <=> Pyridoxine phosphate. ATP + Pyridoxine <=> ADP + Pyridoxine phosphate (R01909, EC 2.7.1.35). Catalysed by pyridoxine kinase: thiD_2 (NCTC4824_03945).
  Acetate <=> Acetyl adenylate. ATP + Acetate <=> Diphosphate + Acetyl adenylate (R00316, EC 6.2.1.1). Catalysed by acetyl-CoA synthetase: acsA_2, acsA_3, acsA_4.
  Acetyl adenylate <=> Acetyl-CoA. Acetyl adenylate + CoA <=> AMP + Acetyl-CoA (R00236, EC 6.2.1.1). Catalysed by acetyl-CoA synthetase: acsA_2, acsA_3, acsA_4.
  Acetaldehyde <=> Acetate. Acetaldehyde + NAD+ + H2O <=> Acetate + NADH + H+ (R00710, EC 1.2.1.3). Catalysed by aldehyde dehydrogenase (NAD+): dhaS.
  Acetaldehyde <=> Phosphonoacetaldehyde. Phosphonoacetaldehyde + H2O <=> Acetaldehyde + Orthophosphate (R00747, EC 3.11.1.1). Catalysed by phosphonoacetaldehyde hydrolase: phnX (NCTC4824_00278).
  (S)-Lactate <=> (R)-Lactate (R01450, EC 5.1.2.1). Catalysed by lactate racemase: NCTC4824_00688.
  Pyruvate <=> Acetyl-CoA. Pyruvate + CoA + NAD+ <=> Acetyl-CoA + CO2 + NADH + H+ (R00209, EC 1.2.1.104). Catalysed by pyruvate dehydrogenase E1 component subunit alpha: pdhA (NCTC4824_02814); pyruvate dehydrogenase E1 component subunit beta: pdhB (NCTC4824_02813); dihydrolipoyl dehydrogenase: bfmBC, pdhD; pyruvate dehydrogenase E2 component (dihydrolipoyllysine-residue acetyltransferase): pdhC_2 (NCTC4824_02812).
  Pyruvate <=> Acetyl-CoA. Acetyl-CoA + Formate <=> CoA + Pyruvate (R00212, EC 2.3.1.54). Catalysed by formate C-acetyltransferase: pflB (NCTC4824_00229).
  Pyruvate <=> L-Cysteine. L-Cysteine + H2O <=> Hydrogen sulfide + Pyruvate + Ammonia (R00782, EC 4.4.1.1, 4.4.1.13). Catalysed by cysteine-S-conjugate beta-lyase: metC_2; cysteine-S-conjugate beta-lyase: patB_1, patB_2, patB_3; cystathionine gamma-lyase / homocysteine desulfhydrase: mccB.
  L-Cystine <=> Thiocysteine. L-Cystine + H2O <=> Pyruvate + Ammonia + Thiocysteine (R02408, EC 4.4.1.1, 4.4.1.13). Catalysed by cysteine-S-conjugate beta-lyase: metC_2; cysteine-S-conjugate beta-lyase: patB_1, patB_2, patB_3; cystathionine gamma-lyase / homocysteine desulfhydrase: mccB.
  L-Cysteate <=> 3-Sulfopyruvate. L-Cysteate + 2-Oxoglutarate <=> 3-Sulfopyruvate + L-Glutamate (R02433, EC 2.6.1.1). Catalysed by aspartate aminotransferase: aspB.
  Pyruvate <=> D-Alanine. D-Alanine + 2-Oxoglutarate <=> Pyruvate + D-Glutamate (R01148, EC 2.6.1.21). Catalysed by D-alanine transaminase: dat.
  D-Alanine <=> D-Alanyl-D-alanine. ATP + 2 D-Alanine <=> ADP + Orthophosphate + D-Alanyl-D-alanine (R01150, EC 6.3.2.4). Catalysed by D-alanine-D-alanine ligase: ddl (NCTC4824_00732).
  Pyruvate <=> D-Alanine. D-Amino acid + Pyruvate <=> 2-Oxo acid + D-Alanine (R01344, EC 2.6.1.21). Catalysed by D-alanine transaminase: dat.
  Pyruvate <=> Mercaptopyruvate. Mercaptopyruvate + Thioredoxin <=> Hydrogen sulfide + Pyruvate + Thioredoxin disulfide (R03105, EC 2.8.1.2). Catalysed by thiosulfate/3-mercaptopyruvate sulfurtransferase: sseA (NCTC4824_02002).
  3-Sulfinylpyruvate <=> 3-Sulfino-L-alanine. 3-Sulfino-L-alanine + 2-Oxoglutarate <=> 3-Sulfinylpyruvate + L-Glutamate (R02619, EC 2.6.1.1). Catalysed by aspartate aminotransferase: aspB.
  L-Cysteine + [Enzyme]-cysteine <=> [Enzyme]-S-sulfanylcysteine. [Enzyme]-cysteine + L-Cysteine <=> [Enzyme]-S-sulfanylcysteine + L-Alanine (R07460, EC 2.8.1.7). Catalysed by cysteine desulfurase: iscS_1 (NCTC4824_01361), iscS_2 (NCTC4824_01593), nifS (NCTC4824_02215).
  Taurine <=> Sulfoacetaldehyde. Taurine + Pyruvate <=> Sulfoacetaldehyde + L-Alanine (R05652, EC 2.6.1.77). Catalysed by taurine-pyruvate aminotransferase: tpa (NCTC4824_02911).
  Mercaptopyruvate <=> L-Cysteine. L-Cysteine + 2-Oxoglutarate <=> Mercaptopyruvate + Glutamate (R00896, EC 2.6.1.1). Catalysed by aspartate aminotransferase: aspB.
  Phosphoenolpyruvate <=> Pyruvate. Nucleoside triphosphate + Pyruvate <=> NDP + Phosphoenolpyruvate (R02320, EC 2.7.1.40). Catalysed by pyruvate kinase: pyk.
  Oxaloacetate <=> L-Aspartate. L-Aspartate + H2O + Oxygen <=> Oxaloacetate + Ammonia + Hydrogen peroxide (R00357, EC 1.4.3.16). Catalysed by L-aspartate oxidase: nadB.
  Glycine <=> N,N-Dimethylglycine. 2 S-Adenosyl-L-methionine + Glycine <=> 2 S-Adenosyl-L-homocysteine + N,N-Dimethylglycine (R10060, EC 2.1.1.156). Catalysed by glycine/sarcosine N-methyltransferase: bsmA_1 (NCTC4824_00639).
  2-Oxoglutarate <=> Succinyl-CoA. 2-Oxoglutarate + CoA + NAD+ <=> Succinyl-CoA + CO2 + NADH + H+ (R08549, EC 1.2.1.105). Catalysed by 2-oxoglutarate dehydrogenase E1 component: odhA; dihydrolipoyl dehydrogenase: bfmBC, pdhD; 2-oxoglutarate dehydrogenase E2 component (dihydrolipoamide succinyltransferase): odhB.
  D-Glutamate <=> D-Glutamine. D-Glutamine + H2O <=> D-Glutamate + Ammonia (R01579, EC 3.5.1.2). Catalysed by glutaminase: glsA; phosphoribosylformylglycinamidine synthase subunit PurQ / glutaminase: purQ.
  2-Hydroxy-6-oxoocta-2,4,7-trienoate <=> 3-Vinylcatechol. 3-Vinylcatechol + Oxygen <=> 2-Hydroxy-6-oxoocta-2,4,7-trienoate (R05404, EC 1.13.11.2). Catalysed by catechol 2,3-dioxygenase: catE.
  2-Methylpropanoyl-CoA <=> 2-Methylprop-2-enoyl-CoA. 2-Methylpropanoyl-CoA + Acceptor <=> 2-Methylprop-2-enoyl-CoA + Reduced acceptor (R02661, EC 1.3.8.1). Catalysed by butyryl-CoA dehydrogenase: acdA.
  (S)-Methylmalonate semialdehyde <=> Propanoyl-CoA. (S)-Methylmalonate semialdehyde + CoA + NAD+ <=> Propanoyl-CoA + CO2 + NADH + H+ (R00935, EC 1.2.1.27). Catalysed by malonate-semialdehyde dehydrogenase (acetylating) / methylmalonate-semialdehyde dehydrogenase: iolA.
  (S)-Methylmalonate semialdehyde <=> Methylmalonate. (S)-Methylmalonate semialdehyde + NAD+ + H2O <=> Methylmalonate + NADH + H+ (R03869, EC 1.2.1.3). Catalysed by aldehyde dehydrogenase (NAD+): dhaS.
  2-Methylpropanoyl-CoA <=> [Dihydrolipoyllysine-residue (2-methylpropanoyl)transferase] S-(2-methylpropanoyl)dihydrolipoyllysine. 2-Methylpropanoyl-CoA + Enzyme N6-(dihydrolipoyl)lysine <=> CoA + [Dihydrolipoyllysine-residue (2-methylpropanoyl)transferase] S-(2-methylpropanoyl)dihydrolipoyllysine (R02662, EC 2.3.1.168). Catalysed by 2-oxoisovalerate dehydrogenase E2 component (dihydrolipoyl transacylase): pdhC_1.
  D-Phenylalanine <=> Phenylpyruvate. D-Phenylalanine + 2-Oxoglutarate <=> Phenylpyruvate + D-Glutamate (R01582, EC 2.6.1.21). Catalysed by D-alanine transaminase: dat.
  2-Phenylacetamide <=> Phenylacetic acid. 2-Phenylacetamide + H2O <=> Phenylacetic acid + Ammonia (R02540, EC 3.5.1.4). Catalysed by amidase: mdlY (NCTC4824_00565), nylA (NCTC4824_01071), gatA_2 (NCTC4824_01245).
  Mandelonitrile <=> Prunasin. Prunasin + H2O <=> Mandelonitrile + D-Glucose (R02558, EC 3.2.1.21). Catalysed by beta-glucosidase: bglX_1 (NCTC4824_00816), bglX_2 (NCTC4824_01111).
  Prunasin <=> Amygdalin. Prunasin + D-Glucose <=> Amygdalin + H2O (R02985, EC 3.2.1.21). Catalysed by beta-glucosidase: bglX_1, bglX_2.
  Isoquercitrin <=> Rutin. Rutin + H2O <=> Isoquercitrin + beta-L-Rhamnose (R13063, EC 3.2.1.40). Catalysed by alpha-L-rhamnosidase: NCTC4824_02890.
  Quercetin <=> Isoquercitrin. Isoquercitrin + H2O <=> Quercetin + beta-D-Glucose (R13065, EC 3.2.1.21). Catalysed by beta-glucosidase: bglX_1, bglX_2.
  4-Hydroxy-3-methoxy-benzaldehyde <=> Vanillate. 4-Hydroxy-3-methoxy-benzaldehyde + NAD+ + H2O <=> Vanillate + NADH + H+ (R05699, EC 1.2.1.67). Catalysed by vanillin dehydrogenase: yfmT (NCTC4824_01338), xylC (NCTC4824_03756).
  Itaconate <=> Itaconyl-CoA. ATP + Itaconate + CoA <=> ADP + Orthophosphate + Itaconyl-CoA (R02404, EC 6.2.1.5). Catalysed by succinyl-CoA synthetase alpha subunit: sucD; succinyl-CoA synthetase beta subunit: sucC.
  Glycerone phosphate <=> Methylglyoxal. Glycerone phosphate <=> Methylglyoxal + Orthophosphate (R01016, EC 4.2.3.3). Catalysed by methylglyoxal synthase: mgsA (NCTC4824_01202).
  D-Ribulose 5-phosphate <=> D-Ribulose. ATP + D-Ribulose <=> ADP + D-Ribulose 5-phosphate (R01526, EC 2.7.1.16). Catalysed by L-ribulokinase: araB (NCTC4824_03647).
  GTP <=> Guanosine 3'-diphosphate 5'-triphosphate. ATP + GTP <=> AMP + Guanosine 3'-diphosphate 5'-triphosphate (R00429, EC 2.7.6.5). Catalysed by GTP diphosphokinase / guanosine-3',5'-bis(diphosphate) 3'-diphosphatase: relA_2 (NCTC4824_01580); GTP pyrophosphokinase: ywaC (NCTC4824_00347), yjbM (NCTC4824_02968).
  Guanosine 3',5'-bis(diphosphate) <=> GDP. Guanosine 3',5'-bis(diphosphate) + H2O <=> GDP + Diphosphate (R00336, EC 3.1.7.2). Catalysed by GTP diphosphokinase / guanosine-3',5'-bis(diphosphate) 3'-diphosphatase: relA_2.
  GDP <=> GTP. GTP + Pyruvate <=> GDP + Phosphoenolpyruvate (R00430, EC 2.7.1.40). Catalysed by pyruvate kinase: pyk.
  Guanine <=> GMP. GMP + Diphosphate <=> Guanine + 5-Phospho-alpha-D-ribose 1-diphosphate (R01229, EC 2.4.2.22, 2.4.2.8). Catalysed by hypoxanthine phosphoribosyltransferase: hprT (NCTC4824_00079); xanthine phosphoribosyltransferase: xpt (NCTC4824_01990).
  Xanthine <=> Xanthosine 5'-phosphate. Xanthosine 5'-phosphate + Diphosphate <=> Xanthine + 5-Phospho-alpha-D-ribose 1-diphosphate (R02142, EC 2.4.2.22, 2.4.2.8). Catalysed by hypoxanthine phosphoribosyltransferase: hprT; xanthine phosphoribosyltransferase: xpt.
  Xanthosine 5'-phosphate <=> Xanthosine. Xanthosine 5'-phosphate + H2O <=> Xanthosine + Orthophosphate (R02719, EC 3.1.3.5). Catalysed by 5'/3'-nucleotidase: surE.
  Xanthosine <=> Xanthine. Xanthosine + Orthophosphate <=> Xanthine + alpha-D-Ribose 1-phosphate (R02297, EC 2.4.2.1). Catalysed by purine-nucleoside phosphorylase: punA; purine-nucleoside phosphorylase: deoD.
  dGTP <=> dGMP. dGTP + H2O <=> dGMP + Diphosphate (R01855, EC 3.6.1.-). Catalysed by XTP/dITP diphosphohydrolase: rdgB (NCTC4824_01515).
  Deoxyguanosine <=> dGMP. dGMP + H2O <=> Deoxyguanosine + Orthophosphate (R01968, EC 3.1.3.5). Catalysed by 5'/3'-nucleotidase: surE.
  Deoxyguanosine <=> Guanine. Deoxyguanosine + Orthophosphate <=> Guanine + 2-Deoxy-D-ribose 1-phosphate (R01969, EC 2.4.2.1). Catalysed by purine-nucleoside phosphorylase: punA; purine-nucleoside phosphorylase: deoD.
  Dihydrofolate <=> Folate. Dihydrofolate + NAD+ <=> Folate + NADH + H+ (R02235, EC 1.5.1.3). Catalysed by dihydrofolate reductase: dfrD.
  Folate <=> Tetrahydrofolate. Tetrahydrofolate + 2 NAD+ <=> Folate + 2 NADH + 2 H+ (R00937, EC 1.5.1.3). Catalysed by dihydrofolate reductase: dfrD.
  Tetrahydrofolate <=> 10-Formyltetrahydrofolate. 10-Formyltetrahydrofolate + H2O <=> Formate + Tetrahydrofolate (R00944, EC 3.5.1.10). Catalysed by formyltetrahydrofolate deformylase: purU (NCTC4824_00339).
  Folinic acid <=> 5,10-Methenyltetrahydrofolate. ATP + Folinic acid + H+ <=> ADP + Orthophosphate + 5,10-Methenyltetrahydrofolate (R02301, EC 6.3.3.2). Catalysed by 5-formyltetrahydrofolate cyclo-ligase: yqgN (NCTC4824_01706).
  Tetrahydrofolate <=> 10-Formyltetrahydrofolate. L-Methionyl-tRNA + 10-Formyltetrahydrofolate <=> Tetrahydrofolate + N-Formylmethionyl-tRNA (R03940, EC 2.1.2.9). Catalysed by methionyl-tRNA formyltransferase: fmt (NCTC4824_02714).
  Tetrahydrofolate <=> 5,10-Methenyltetrahydrofolate. 5'-Phosphoribosylglycinamide + 5,10-Methenyltetrahydrofolate + H2O <=> 5'-Phosphoribosyl-N-formylglycinamide + Tetrahydrofolate (R04326, EC 2.1.2.2). Catalysed by phosphoribosylglycinamide formyltransferase 1: purN.
  Folate <=> Tetrahydrofolate. Tetrahydrofolate + 2 NADP+ <=> Folate + 2 NADPH + 2 H+ (R00940, EC 1.5.1.3). Catalysed by dihydrofolate reductase: dfrD.
  Dihydrofolate <=> Folate. Dihydrofolate + NADP+ <=> Folate + NADPH + H+ (R02236, EC 1.5.1.3). Catalysed by dihydrofolate reductase: dfrD.
  L-Methionine <=> Methanethiol. O-Acetyl-L-homoserine + Methanethiol <=> L-Methionine + Acetate (R00651, EC 2.5.1.49). Catalysed by O-acetylhomoserine (thiol)-lyase: mdeA_2 (NCTC4824_03462).
  Thiosulfate <=> Sulfite. Thiosulfate + Cyanide ion <=> Sulfite + Thiocyanate (R01931, EC 2.8.1.1). Catalysed by thiosulfate/3-mercaptopyruvate sulfurtransferase: sseA.
  Adenosine <=> Adenine. Adenosine + Orthophosphate <=> Adenine + alpha-D-Ribose 1-phosphate (R01561, EC 2.4.2.1). Catalysed by purine-nucleoside phosphorylase: punA; purine-nucleoside phosphorylase: deoD; purine-nucleoside/S-methyl-5'-thioadenosine phosphorylase / adenosine deaminase: NCTC4824_02373.
  AMP <=> Adenine. AMP + Diphosphate <=> Adenine + 5-Phospho-alpha-D-ribose 1-diphosphate (R00190, EC 2.4.2.7). Catalysed by adenine phosphoribosyltransferase: apt (NCTC4824_01579).
  dATP <=> dADP. dATP + Pyruvate <=> dADP + Phosphoenolpyruvate (R01138, EC 2.7.1.40). Catalysed by pyruvate kinase: pyk.
  dADP <=> dAMP. ATP + dAMP <=> ADP + dADP (R01547, EC 2.7.4.3). Catalysed by adenylate kinase: adk.
  dAMP <=> Deoxyadenosine. dAMP + H2O <=> Deoxyadenosine + Orthophosphate (R02088, EC 3.1.3.5). Catalysed by 5'/3'-nucleotidase: surE.
  Deoxyadenosine <=> Deoxyinosine. Deoxyadenosine + H2O <=> Deoxyinosine + Ammonia (R02556, EC 3.5.4.4). Catalysed by adenosine deaminase: NCTC4824_02362.
  Deoxyadenosine <=> Adenine. Deoxyadenosine + Orthophosphate <=> Adenine + 2-Deoxy-D-ribose 1-phosphate (R02557, EC 2.4.2.1). Catalysed by purine-nucleoside phosphorylase: punA; purine-nucleoside phosphorylase: deoD.
  Methanesulfonic acid <=> Sulfite. Methanesulfonic acid + Reduced FMN + Oxygen <=> FMN + Sulfite + H2O + Formaldehyde (R10206, EC 1.14.14.34, 1.14.14.5). Catalysed by FMN reductase: ssuE_1 (NCTC4824_01457), ssuE_2 (NCTC4824_02514).
  L-Methionine <=> L-Methionine S-oxide. L-Methionine + Thioredoxin disulfide + H2O <=> L-Methionine S-oxide + Thioredoxin (R02025, EC 1.8.4.14). Catalysed by L-methionine (R)-S-oxide reductase: msrC (NCTC4824_01357).
  Cob(I)yrinate a,c diamide <=> Adenosyl cobyrinate a,c diamide. Cob(I)yrinate a,c diamide + ATP <=> Adenosyl cobyrinate a,c diamide + Triphosphate (R05220, EC 2.5.1.17). Catalysed by cob(I)alamin adenosyltransferase: yvqK.
  1-(5'-Phosphoribosyl)-5-amino-4-imidazolecarboxamide <=> 5-Amino-4-imidazolecarboxyamide. 1-(5'-Phosphoribosyl)-5-amino-4-imidazolecarboxamide + Diphosphate <=> 5-Amino-4-imidazolecarboxyamide + 5-Phospho-alpha-D-ribose 1-diphosphate (R04378, EC 2.4.2.7). Catalysed by adenine phosphoribosyltransferase: apt.
  Hypoxanthine <=> Adenine. Adenine + H2O <=> Hypoxanthine + Ammonia (R01244, EC 3.5.4.2). Catalysed by adenine deaminase: yerA (NCTC4824_00913).
  Hypoxanthine <=> Deoxyinosine. Deoxyinosine + Orthophosphate <=> Hypoxanthine + 2-Deoxy-D-ribose 1-phosphate (R02748, EC 2.4.2.1). Catalysed by purine-nucleoside phosphorylase: punA; purine-nucleoside phosphorylase: deoD.
  IMP <=> Hypoxanthine. IMP + Diphosphate <=> Hypoxanthine + 5-Phospho-alpha-D-ribose 1-diphosphate (R01132, EC 2.4.2.8). Catalysed by hypoxanthine phosphoribosyltransferase: hprT.
  Dimethylallyl diphosphate <=> tRNA containing 6-isopentenyladenosine. Dimethylallyl diphosphate + tRNA adenine <=> Diphosphate + tRNA containing 6-isopentenyladenosine (R01122, EC 2.5.1.75). Catalysed by tRNA dimethylallyltransferase: miaA (NCTC4824_02580).
  3-Methyl-2-oxobutanoic acid <=> L-Valine. L-Valine + H2O + NAD+ <=> 3-Methyl-2-oxobutanoic acid + Ammonia + NADH + H+ (R01434, EC 1.4.1.9). Catalysed by leucine dehydrogenase: bcd (NCTC4824_01775).
  3-Methyl-2-oxobutanoic acid <=> [Dihydrolipoyllysine-residue (2-methylpropanoyl)transferase] S-(2-methylpropanoyl)dihydrolipoyllysine. 3-Methyl-2-oxobutanoic acid + Enzyme N6-(lipoyl)lysine <=> [Dihydrolipoyllysine-residue (2-methylpropanoyl)transferase] S-(2-methylpropanoyl)dihydrolipoyllysine + CO2 (R01701, EC 1.2.4.4). Catalysed by 2-oxoisovalerate dehydrogenase E1 component subunit alpha: bfmbAa; 2-oxoisovalerate dehydrogenase E1 component subunit beta: bfmBAB.
  2-Oxobutanoate <=> Propanoyl-CoA. 2-Oxobutanoate + CoA <=> Propanoyl-CoA + Formate (R06987, EC 2.3.1.54). Catalysed by formate C-acetyltransferase: pflB.
  2-Oxobutanoate <=> 2-(alpha-Hydroxypropyl)thiamine diphosphate. 2-Oxobutanoate + Thiamin diphosphate <=> 2-(alpha-Hydroxypropyl)thiamine diphosphate + CO2 (R10996, EC 1.2.4.4). Catalysed by 2-oxoisovalerate dehydrogenase E1 component subunit alpha: bfmbAa; 2-oxoisovalerate dehydrogenase E1 component subunit beta: bfmBAB.
  2-(alpha-Hydroxypropyl)thiamine diphosphate <=> Enzyme N6-(S-propyldihydrolipoyl)lysine. 2-(alpha-Hydroxypropyl)thiamine diphosphate + Enzyme N6-(lipoyl)lysine <=> Enzyme N6-(S-propyldihydrolipoyl)lysine + Thiamin diphosphate (R10997, EC 1.2.4.4). Catalysed by 2-oxoisovalerate dehydrogenase E1 component subunit alpha: bfmbAa; 2-oxoisovalerate dehydrogenase E1 component subunit beta: bfmBAB.
  (S)-3-Methyl-2-oxopentanoic acid <=> L-Isoleucine. L-Isoleucine + NAD+ + H2O <=> (S)-3-Methyl-2-oxopentanoic acid + Ammonia + NADH + H+ (R02196, EC 1.4.1.9). Catalysed by leucine dehydrogenase: bcd.
  (S)-3-Methyl-2-oxopentanoic acid <=> [Dihydrolipoyllysine-residue (2-methylpropanoyl)transferase] S-(2-methylbutanoyl)dihydrolipoyllysine. (S)-3-Methyl-2-oxopentanoic acid + Enzyme N6-(lipoyl)lysine <=> [Dihydrolipoyllysine-residue (2-methylpropanoyl)transferase] S-(2-methylbutanoyl)dihydrolipoyllysine + CO2 (R04225, EC 1.2.4.4). Catalysed by 2-oxoisovalerate dehydrogenase E1 component subunit alpha: bfmbAa; 2-oxoisovalerate dehydrogenase E1 component subunit beta: bfmBAB.
  (S)-2-Methylbutanoyl-CoA <=> [Dihydrolipoyllysine-residue (2-methylpropanoyl)transferase] S-(2-methylbutanoyl)dihydrolipoyllysine. (S)-2-Methylbutanoyl-CoA + Enzyme N6-(dihydrolipoyl)lysine <=> CoA + [Dihydrolipoyllysine-residue (2-methylpropanoyl)transferase] S-(2-methylbutanoyl)dihydrolipoyllysine (R03174, EC 2.3.1.168). Catalysed by 2-oxoisovalerate dehydrogenase E2 component (dihydrolipoyl transacylase): pdhC_1.
  alpha-D-Glucose <=> D-Fructose (R00878, EC 5.3.1.5). Catalysed by xylose isomerase: xylA (NCTC4824_03594).
  D-Fructose <=> D-Fructose 6-phosphate. ATP + D-Fructose <=> ADP + D-Fructose 6-phosphate (R00760, EC 2.7.1.4). Catalysed by fructokinase: gmuE (NCTC4824_03572).
  D-Fructose 1-phosphate <=> Glycerone phosphate. D-Fructose 1-phosphate <=> Glycerone phosphate + D-Glyceraldehyde (R02568, EC 4.1.2.13). Catalysed by fructose-bisphosphate aldolase, class I: fda; fructose-bisphosphate aldolase, class II: fbaA.
  D-Fructose 1-phosphate <=> D-Fructose 1,6-bisphosphate. ATP + D-Fructose 1-phosphate <=> ADP + D-Fructose 1,6-bisphosphate (R13203, EC 2.7.1.56). Catalysed by 1-phosphofructokinase: pfkB (NCTC4824_03354).
  D-Mannose <=> D-Mannose 6-phosphate. Protein N(pi)-phospho-L-histidine + D-Mannose <=> Protein histidine + D-Mannose 6-phosphate (R02630, EC 2.7.1.191). Catalysed by mannose PTS system EIIBCA component: manP (NCTC4824_03672).
  D-Fructose <=> D-Fructose 1-phosphate. Protein N(pi)-phospho-L-histidine + D-Fructose <=> Protein histidine + D-Fructose 1-phosphate (R03232, EC 2.7.1.202). Catalysed by fructose PTS system EIIBC or EIIC component: fruA (NCTC4824_03353).
  alpha-D-Glucose <=> beta-D-Glucose (R01602, EC 5.1.3.3). Catalysed by aldose 1-epimerase: mro_1, mro_2.
  beta-D-Glucose <=> beta-D-Glucose 6-phosphate. ATP + beta-D-Glucose <=> ADP + beta-D-Glucose 6-phosphate (R01600, EC 2.7.1.2). Catalysed by glucokinase: glcK_1, glcK_2.

The pathway described above: Metabolic pathways - Lederbergia lenta
KEGG pathway blen01100
